One subsystem of Prokaryote_Universal (emmamglass/reconstructor), a genome-scale metabolic model of an organism or community that the file does not name: 238 reactions.
The model file names no subsystems; reactions are grouped by the subsystem or pathway that their identifiers have in BiGG, VMH, KEGG or MetaCyc, so a group may be only a fragment of its pathway.

reaction | equation | compartment | EC | gene rule | PMID
Atp:2'-Deoxy-5-Hydroxymethylcytidine-5'-Diphosphate Phosphotransferase | ATP + 2'-Deoxy-5-hydroxymethylcytidine-5'-diphosphate <=> ADP + 2'-Deoxy-5-hydroxymethylcytidine-5'-triphosphate | cytosol | 2.7.4.6 | - | -
Atp:5-Hydroxymethyldeoxycytidylate Phosphotransferase | ADP + 2'-Deoxy-5-hydroxymethylcytidine-5'-diphosphate <=> ATP + H+ + 5-Hydroxymethyldeoxycytidylate | cytosol | 2.7.4.12 | - | -
5,10-Methylenetetrahydrofolate:Deoxycytidylate 5-Hydroxymethyltransferase | H2O + 5-10-Methylenetetrahydrofolate + dCMP <=> Tetrahydrofolate + 5-Hydroxymethyldeoxycytidylate | cytosol | 2.1.2.8 | - | -
5,10-Methylenetetrahydrofolate,Nadph:Dump C-Methyltransferase | 5-10-Methylenetetrahydrofolate + dUMP + FADH2 <=> FAD + Tetrahydrofolate + dTMP | cytosol | 2.1.1.148 | - | -
RXN-8850 | NADPH + H+ + 5-10-Methylenetetrahydrofolate + dUMP <=> NADP + Tetrahydrofolate + dTMP | cytosol | 2.1.1.148 | - | -
ATP:thymidine 5'-phosphotransferase | ATP + Thymidine <=> ADP + H+ + dTMP | cytosol | 2.7.1.21 | - | -
Thymidylate 5'-phosphohydrolase | H2O + dTMP => Phosphate + Thymidine | cytosol | 3.1.3.35, 3.1.3.5 | - | -
Thymidine:Phosphate Deoxy-Alpha-D-Ribosyltransferase | Phosphate + Thymidine <=> Thymine + deoxyribose-1-phosphate | cytosol | 2.4.2.2, 2.4.2.4 | - | -
5-Methylcytosine aminohydrolase | H2O + H+ + 5-Methylcytosine <=> NH3 + Thymine | cytosol | 3.5.4.1 | - | -
5,6-Dihydrothymine:NAD+ oxidoreductase | NAD + Dihydrothymine <=> NADH + H+ + Thymine | cytosol | 1.3.1.1 | - | -
5,6-Dihydrothymine:NADP+ oxidoreductase | NADP + Dihydrothymine <=> NADPH + H+ + Thymine | cytosol | 1.3.1.2 | - | -
5,6-Dihydrothymine:NADP+ oxidoreductase | NADP + Dihydrothymine <=> NADPH + H+ + Thymine | cytosol | 1.3.1.2 | - | -
deoxyuridine:orthophosphate 2-deoxy-D-ribosyltransferase | Phosphate + Deoxyuridine <=> Uracil + deoxyribose-1-phosphate | cytosol | 2.4.2.1, 2.4.2.23, 2.4.2.3 | - | -
Ump:Diphosphate Phospho-Alpha-D-Ribosyltransferase | Uracil + PRPP => PPi + H+ + UMP | cytosol | 2.4.2.9 | - | -
Atp:Ump Phosphotransferase | ATP + H+ + UMP <=> ADP + UDP | cytosol | 2.7.4.14, 2.7.4.22, 2.7.4.4 | - | -
Uridine 5'-monophosphate phosphohydrolase | H2O + UMP => Phosphate + Uridine | cytosol | 3.1.3.5 | - | -
ATP:uridine 5'-phosphotransferase | ATP + Uridine <=> ADP + H+ + UMP | cytosol | 2.7.1.48 | - | -
UTP:uridine 5'-phosphotransferase | UTP + Uridine <=> UDP + H+ + UMP | cytosol | 2.7.1.48 | - | -
GTP:uridine 5'-phosphotransferase | GTP + Uridine <=> GDP + H+ + UMP | cytosol | 2.7.1.48 | - | -
ITP:uridine 5'-phosphotransferase | ITP + Uridine <=> H+ + IDP + UMP | cytosol | 2.7.1.48 | - | -
ITP:cytidine 5'-phosphotransferase | ITP + Cytidine <=> CMP + H+ + IDP | cytosol | 2.7.1.48 | - | -
dATP:uridine 5'-phosphotransferase | dATP + Uridine <=> H+ + UMP + dADP | cytosol | 2.7.1.48 | - | -
dGTP:uridine 5'-phosphotransferase | dGTP + Uridine <=> H+ + UMP + dGDP | cytosol | 2.7.1.48 | - | -
dTTP:uridine 5'-phosphotransferase | Uridine + TTP <=> H+ + UMP + dTDP | cytosol | 2.7.1.48 | - | -
dCTP:uridine 5'-phosphotransferase | Uridine + dCTP <=> H+ + UMP + dCDP | cytosol | 2.7.1.48 | - | -
dUTP:uridine 5'-phosphotransferase | Uridine + dUTP <=> H+ + UMP + dUDP | cytosol | 2.7.1.48 | - | -
Adenosine 5'-Phosphatase | H2O + UMP => Phosphate + Uridine | cytosol | 3.1.3.5 | - | -
Uridine ribohydrolase | H2O + Uridine <=> Uracil + D-Ribose | cytosol | 3.2.2.3, 3.2.2.8 | - | -
5,6-Dihydrouracil:NAD+ oxidoreductase | NAD + Hydrouracil <=> NADH + H+ + Uracil | cytosol | 1.3.1.1 | - | -
5,6-Dihydrouracil:NADP+ oxidoreductase | NADP + Hydrouracil <=> NADPH + H+ + Uracil | cytosol | 1.3.1.2 | - | -
Uracil Hydro-Lyase (Adding D-Ribose 5-Phosphate;Pseudouridine-5'-Phosphate-Forming) | Uracil + ribose-5-phosphate <=> H2O + Pseudouridine 5'-phosphate | cytosol | 3.2.-.-, 4.2.1.70 | - | -
ATP:pseudouridine 5'-phosphotransferase | ATP + Pseudouridine <=> ADP + H+ + Pseudouridine 5'-phosphate | cytosol | 2.7.1.83 | - | -
uracil hydro-lyase (adding D-ribose 5-phosphate;pseudouridine-5'-phosphate-forming) | Uracil + alpha-D-Ribose 5-phosphate <=> H2O + Pseudouridine 5'-phosphate | cytosol | 4.2.1.70 | - | -
Trub Pseudouridine (Psi) Synthase Homolog 1 | Uracil + ribose-5-phosphate <=> H2O + Pseudouridine 5'-phosphate | cytosol | 3.2.-.-, 4.2.1.70 | - | -
Trub Pseudouridine (Psi) Synthase Homolog 1 | Uracil + ribose-5-phosphate <=> H2O + Pseudouridine 5'-phosphate | cytosol | 3.2.-.-, 4.2.1.70 | - | -
5-ribosyluracil 5-phosphate synthetase | Uracil + ribose-5-phosphate <=> H2O + Pseudouridine 5'-phosphate | cytosol | 3.2.-.-, 4.2.1.70 | - | -
Uridine:Phosphate Alpha-D-Ribosyltransferase | Phosphate + Uridine <=> Uracil + Ribose 1-phosphate | cytosol | 2.4.2.2, 2.4.2.3 | - | -
Uridine ribohydrolase | H2O + Uridine <=> Uracil + beta-D-Ribofuranose | cytosol | 3.2.2.3 | - | -
Uracil,Fmnh2:Oxygen Oxidoreductase (Uracil Hydroxylating, Ring-Opening) | O2 + Uracil + FMNH2 => FMN + (2Z)-3-(carbamoylamino)prop-2-eneperoxoic acid | cytosol | 1.14.99.46 | - | -
(Z)-3-ureidoacrylate-peracid amidohydrolase | H2O + (2Z)-3-(carbamoylamino)prop-2-eneperoxoic acid <=> H+ + Carbamate + (2Z)-3-aminoprop-2-eneperoxoic acid | cytosol | 3.5.1.-, 3.5.1.110 | - | -
R09981 | NADH + (2Z)-3-(carbamoylamino)prop-2-eneperoxoic acid => H2O + NAD + (2Z)-3-(carbamoylamino)prop-2-enoate | cytosol | - | - | -
Ureidoacrylate Amidohydrolase | H2O + (2Z)-3-(carbamoylamino)prop-2-enoate => H+ + Carbamate + (2Z)-3-aminoprop-2-enoate | cytosol | 3.5.1.110 | - | -
R09983 | H2O + H+ + (2Z)-3-aminoprop-2-enoate <=> NH3 + 3-Oxopropanoate | cytosol | 3.5.1.- | - | -
3-Hydroxypropionate:Nadp+ Oxidoreductase | NADP + Hydracrylic acid <=> NADPH + H+ + 3-Oxopropanoate | cytosol | 1.1.1.-, 1.1.1.298 | - | -
Dhu Dehydrogenase | NADP + Hydrouracil <=> NADPH + H+ + Uracil | cytosol | 1.3.1.2 | - | -
UMP diphosphorylase | Uracil + PRPP => PPi + H+ + UMP | cytosol | 2.4.2.9 | - | -
ATP:CMP(UMP) phosphotransferase | ATP + H+ + UMP <=> ADP + UDP | cytosol | 2.7.4.14, 2.7.4.22, 2.7.4.4 | - | -
Rxnqt-4150 | H2O + UMP => Phosphate + Uridine | cytosol | 3.1.3.5 | - | -
Cytidine aminohydrolase | H2O + H+ + Cytidine <=> NH3 + Uridine | cytosol | 3.5.4.5 | - | -
ATP:uridine 5'-phosphotransferase | ATP + Uridine <=> ADP + H+ + UMP | cytosol | 2.7.1.48 | - | -
Ump Kinase | ATP + H+ + UMP <=> ADP + UDP | cytosol | 2.7.4.14, 2.7.4.22, 2.7.4.4 | - | -
GTP:uridine 5'-phosphotransferase | GTP + Uridine <=> GDP + H+ + UMP | cytosol | 2.7.1.48 | - | -
ATP:uridine 5'-phosphotransferase | ATP + Uridine <=> ADP + H+ + UMP | cytosol | 2.7.1.48 | - | -
ATP:uridine 5'-phosphotransferase | ATP + Uridine <=> ADP + H+ + UMP | cytosol | 2.7.1.48 | - | -
GTP:uridine 5'-phosphotransferase | GTP + Uridine <=> GDP + H+ + UMP | cytosol | 2.7.1.48 | - | -
GTP:uridine 5'-phosphotransferase | GTP + Uridine <=> GDP + H+ + UMP | cytosol | 2.7.1.48 | - | -
Cytidine Deaminase | H2O + H+ + Cytidine <=> NH3 + Uridine | cytosol | 3.5.4.5 | - | -
Cytidine ribohydrolase | H2O + Cytidine <=> Cytosine + beta-D-Ribofuranose | cytosol | 3.2.2.-, 3.2.2.8 | - | -
Cytidine-5'-Monophosphate Phosphoribohydrolase | H2O + CMP <=> ribose-5-phosphate + Cytosine | cytosol | 3.2.2.10 | - | -
Cytosine aminohydrolase | H2O + H+ + Cytosine => NH3 + Uracil | cytosol | 3.5.4.1 | - | -
Cytidine ribohydrolase | H2O + Cytidine <=> D-Ribose + Cytosine | cytosol | 3.2.2.3, 3.2.2.8 | - | -
Cytidine:orthophosphate alpha-D-ribosyltransferase | Cytosine + Ribose 1-phosphate => Phosphate + Cytidine | cytosol | 2.4.2.2 | - | -
ATP:cytidine 5'-phosphotransferase | ATP + Cytidine <=> ADP + CMP + H+ | cytosol | 2.7.1.-, 2.7.1.213, 2.7.1.48 | - | -
UTP:cytidine 5'-phosphotransferase | UTP + Cytidine <=> UDP + CMP + H+ | cytosol | 2.7.1.48 | - | -
GTP:cytidine 5'-phosphotransferase | GTP + Cytidine <=> GDP + CMP + H+ | cytosol | 2.7.1.-, 2.7.1.48 | - | -
dATP:cytidine 5'-phosphotransferase | dATP + Cytidine <=> CMP + H+ + dADP | cytosol | 2.7.1.48 | - | -
dGTP:cytidine 5'-phosphotransferase | dGTP + Cytidine <=> CMP + H+ + dGDP | cytosol | 2.7.1.48 | - | -
dTTP:cytidine 5'-phosphotransferase | TTP + Cytidine <=> CMP + H+ + dTDP | cytosol | 2.7.1.48 | - | -
Dtdp Phosphohydrolase | H2O + dTDP => Phosphate + 2 H+ + dTMP | cytosol | 3.6.1.5, 3.6.1.6 | - | -
ATP:dTMP phosphotransferase | ATP + H+ + dTMP <=> ADP + dTDP | cytosol | 2.7.4.12, 2.7.4.13, 2.7.4.9 | - | -
Atp:Dtdp Phosphotransferase | ATP + dTDP <=> ADP + TTP | cytosol | 2.7.4.6 | - | -
dTTP nucleotidohydrolase | H2O + TTP => Phosphate + H+ + dTDP | cytosol | 3.6.1.15, 3.6.1.39, 3.6.1.5 | - | -
ATP:dTDP phosphotransferase | ATP + dTDP <=> ADP + TTP | cytosol | 2.7.4.6 | - | -
ATP:dTDP phosphotransferase | ATP + dTDP <=> ADP + TTP | cytosol | 2.7.4.6 | - | -
ATP:dTDP phosphotransferase | ATP + dTDP <=> ADP + TTP | cytosol | 2.7.4.6 | - | -
Dtdp Phosphotransferase | ATP + dTDP <=> ADP + TTP | cytosol | 2.7.4.6 | - | -
NUCLEOSIDE-TRIPHOSPHATASE-RXN | H2O + TTP => Phosphate + H+ + dTDP | cytosol | 3.6.1.15, 3.6.1.39, 3.6.1.5 | - | -
ATP:dTMP phosphotransferase | ATP + H+ + dTMP <=> ADP + dTDP | cytosol | 2.7.4.12, 2.7.4.13, 2.7.4.9 | - | -
Thymidylate Kinase | ATP + H+ + dTMP <=> ADP + dTDP | cytosol | 2.7.4.12, 2.7.4.13, 2.7.4.9 | - | -
NUCLEOSIDE-TRIPHOSPHATASE-RXN | H2O + TTP => Phosphate + H+ + dTDP | cytosol | 3.6.1.15, 3.6.1.39, 3.6.1.5 | - | -
NUCLEOSIDE-TRIPHOSPHATASE-RXN | H2O + TTP => Phosphate + H+ + dTDP | cytosol | 3.6.1.15, 3.6.1.39, 3.6.1.5 | - | -
NUCLEOSIDE-TRIPHOSPHATASE-RXN | H2O + TTP => Phosphate + H+ + dTDP | cytosol | 3.6.1.15, 3.6.1.39, 3.6.1.5 | - | -
NUCLEOSIDE-TRIPHOSPHATASE-RXN | H2O + TTP => Phosphate + H+ + dTDP | cytosol | 3.6.1.15, 3.6.1.39, 3.6.1.5 | - | -
NUCLEOSIDE-TRIPHOSPHATASE-RXN | H2O + TTP => Phosphate + H+ + dTDP | cytosol | 3.6.1.15, 3.6.1.39, 3.6.1.5 | - | -
NUCLEOSIDE-TRIPHOSPHATASE-RXN | H2O + TTP => Phosphate + H+ + dTDP | cytosol | 3.6.1.15, 3.6.1.39, 3.6.1.5 | - | -
5'-nucleotidase (dTMP) | H2O + dTMP => Phosphate + Thymidine | cytosol | 3.1.3.35, 3.1.3.5 | - | -
dCTP:cytidine 5'-phosphotransferase | dCTP + Cytidine <=> CMP + H+ + dCDP | cytosol | 2.7.1.48 | - | -
Atp:Dcmp Phosphotransferase | ATP + H+ + dCMP <=> ADP + dCDP | cytosol | 2.7.4.14, 2.7.4.25 | - | -
dCDP nucleotidohydrolase | H2O + dCDP => Phosphate + 2 H+ + dCMP | cytosol | 3.6.1.12, 3.6.1.6 | - | -
dCMP aminohydrolase | H2O + H+ + dCMP <=> NH3 + dUMP | cytosol | 3.5.4.12 | - | -
Atp:Dump Phosphotransferase | ATP + H+ + dUMP <=> ADP + dUDP | cytosol | 2.7.4.4, 2.7.4.9 | - | -
Atp:Dudp Phosphotransferase | ATP + dUDP <=> ADP + dUTP | cytosol | 2.7.4.6 | - | -
dUTP nucleotidohydrolase | H2O + dUTP => PPi + 2 H+ + dUMP | cytosol | 3.6.1.19, 3.6.1.23 | - | -
ATP:deoxyuridine 5'-phosphotransferase | ATP + Deoxyuridine <=> ADP + H+ + dUMP | cytosol | 2.7.1.21 | - | -
5,10-Methylenetetrahydrofolate:dUMP C-methyltransferase | 5-10-Methylenetetrahydrofolate + dUMP => dTMP + Dihydrofolate | cytosol | 2.1.1.45 | - | -
2'-Deoxyuridine 5'-Monophosphate Phosphohydrolase | H2O + dUMP => Phosphate + Deoxyuridine | cytosol | 3.1.3.5 | - | -
Deoxycytidine aminohydrolase | H2O + H+ + Deoxycytidine <=> NH3 + Deoxyuridine | cytosol | 3.5.4.14, 3.5.4.5 | - | -
Thymidylate Synthase | 5-10-Methylenetetrahydrofolate + dUMP => dTMP + Dihydrofolate | cytosol | 2.1.1.45 | - | -
5'-Nucleotidase (Dump) | H2O + dUMP => Phosphate + Deoxyuridine | cytosol | 3.1.3.5 | - | -
ATP:dUMP phosphotransferase | ATP + H+ + dUMP <=> ADP + dUDP | cytosol | 2.7.4.4, 2.7.4.9 | - | -
dUTP:cytidine 5'-phosphotransferase | dUTP + Cytidine <=> CMP + H+ + dUDP | cytosol | 2.7.1.48 | - | -
2'-Deoxyuridine 5'-Diphosphate:Oxidized-Thioredoxin 2'-Oxidoreductase | H2O + dUDP + trdox <=> UDP + trdrd | cytosol | 1.17.4.1 | - | -
2'-Deoxyuridine 5'-Triphosphate:Oxydized-Thioredoxin 2'-Oxidoreductase | CTP + trdrd <=> H2O + dCTP + trdox | cytosol | 1.17.4.2 | - | -
dCTP nucleotidohydrolase | H2O + dCTP => PPi + 2 H+ + dCMP | cytosol | 3.6.1.12, 3.6.1.65, 3.6.1.9 | - | -
2'-Deoxycytidine 5'-monophosphate phosphohydrolase | H2O + dCMP => Phosphate + Deoxycytidine | cytosol | 3.1.3.-, 3.1.3.5 | - | -
ATP:deoxycitidine 5'-phosphotransferase | ATP + Deoxycytidine <=> ADP + H+ + dCMP | cytosol | 2.7.1.145, 2.7.1.74 | - | -
Cytidylate Kinase | ATP + H+ + dCMP <=> ADP + dCDP | cytosol | 2.7.4.14, 2.7.4.25 | - | -
Atp:Dcdp Phosphotransferase | ATP + dCDP <=> ADP + dCTP | cytosol | 2.7.4.6 | - | -
dCTP aminohydrolase | H2O + H+ + dCTP <=> NH3 + dUTP | cytosol | 3.5.4.13 | - | -
dUTP nucleotidohydrolase | H2O + dUTP => Phosphate + H+ + dUDP | cytosol | 3.6.1.15, 3.6.1.39 | - | -
ATP:dUDP phosphotransferase | ATP + dUDP <=> ADP + dUTP | cytosol | 2.7.4.6 | - | -
2'-Deoxyuridine 5'-Triphosphate:Oxydized-Thioredoxin 2'-Oxidoreductase | UTP + trdrd <=> H2O + dUTP + trdox | cytosol | 1.17.4.2 | - | -
ATP:dUDP phosphotransferase | ATP + dUDP <=> ADP + dUTP | cytosol | 2.7.4.6 | - | -
ATP:dUDP phosphotransferase | ATP + dUDP <=> ADP + dUTP | cytosol | 2.7.4.6 | - | -
Dutp Diphosphatase | H2O + dUTP => PPi + 2 H+ + dUMP | cytosol | 3.6.1.19, 3.6.1.23 | - | -
Dcmp Aminohydrolase | H2O + H+ + dCMP <=> NH3 + dUMP | cytosol | 3.5.4.12 | - | -
5,10-Methylenetetrahydrofolate:dUMP C-methyltransferase | 5-10-Methylenetetrahydrofolate + dUMP => dTMP + Dihydrofolate | cytosol | 2.1.1.45 | - | -
Dutp Pyrophosphatase | H2O + dUTP => PPi + 2 H+ + dUMP | cytosol | 3.6.1.19, 3.6.1.23 | - | -
Dutp Pyrophosphatase | H2O + dUTP => PPi + 2 H+ + dUMP | cytosol | 3.6.1.19, 3.6.1.23 | - | -
Dctp Deaminase | H2O + H+ + dCTP <=> NH3 + dUTP | cytosol | 3.5.4.13 | - | -
Dctp Deaminase | H2O + H+ + dCTP <=> NH3 + dUTP | cytosol | 3.5.4.13 | - | -
Dctp Deaminase | H2O + H+ + dCTP <=> NH3 + dUTP | cytosol | 3.5.4.13 | - | -
Dctp Deaminase | H2O + H+ + dCTP <=> NH3 + dUTP | cytosol | 3.5.4.13 | - | -
Dudp Phosphotransferase | ATP + dUDP <=> ADP + dUTP | cytosol | 2.7.4.6 | - | -
NUCLEOSIDE-TRIPHOSPHATASE-RXN | H2O + dUTP => Phosphate + H+ + dUDP | cytosol | 3.6.1.15, 3.6.1.39 | - | -
2'-Deoxyuridine 5'-diphosphate:oxidized-thioredoxin | UDP + trdrd <=> H2O + dUDP + trdox | cytosol | 1.17.4.1 | - | -
Nadph:Oxidized-Thioredoxin Oxidoreductase | NADPH + H+ + trdox <=> NADP + trdrd | cytosol | 1.6.4.5, 1.8.1.9 | - | -
2'-Deoxycytidine diphosphate:oxidized-thioredoxin 2'-oxidoreductase | H2O + dCDP + trdox <=> CDP + trdrd | cytosol | 1.17.4.1 | - | -
ATP:CMP phosphotransferase | ATP + CMP + H+ <=> ADP + CDP | cytosol | 2.7.4.14, 2.7.4.25 | - | -
Cdp Phosphohydrolase | H2O + CDP => Phosphate + CMP + 2 H+ | cytosol | 3.6.1.5, 3.6.1.6 | - | -
Atp:Cdp Phosphotransferase | ATP + CDP <=> ADP + CTP | cytosol | 2.7.4.6 | - | -
Ctp Diphosphohydrolase (Diphosphate-Forming) | H2O + CTP => PPi + CMP + 2 H+ | cytosol | 3.6.1.-, 3.6.1.65, 3.6.1.8 | - | -
CTP aminohydrolase | H2O + CTP + H+ <=> NH3 + UTP | cytosol | 3.5.4.13 | - | -
Atp:Udp Phosphotransferase | ATP + UDP <=> ADP + UTP | cytosol | 2.7.4.6 | - | -
Utp Phosphohydrolase | H2O + UTP => Phosphate + UDP + H+ | cytosol | 3.6.1.15, 3.6.1.39, 3.6.1.5 | - | -
UTP:ammonia ligase(ADP-forming) | ATP + NH3 + UTP => ADP + Phosphate + CTP + 2 H+ | cytosol | 6.3.4.2 | - | -
Ctp Phosphohydrolase | H2O + CTP => Phosphate + H+ + CDP | cytosol | 3.6.1.15, 3.6.1.5 | - | -
ATP:CDP phosphotransferase | ATP + CDP <=> ADP + CTP | cytosol | 2.7.4.6 | - | -
Unspecific Diphosphate Phosphohydrolase | H2O + CTP => Phosphate + H+ + CDP | cytosol | 3.6.1.15, 3.6.1.5 | - | -
ATP:CDP phosphotransferase | ATP + CDP <=> ADP + CTP | cytosol | 2.7.4.6 | - | -
ATP:CDP phosphotransferase | ATP + CDP <=> ADP + CTP | cytosol | 2.7.4.6 | - | -
CTP aminohydrolase | H2O + CTP + H+ <=> NH3 + UTP | cytosol | 3.5.4.13 | - | -
Utp:L-Glutamine Amido-Ligase (Adp-Forming) | H2O + ATP + L-Glutamine + UTP => ADP + Phosphate + L-Glutamate + CTP + 2 H+ | cytosol | 6.3.4.2 | - | -
ATP:CDP phosphotransferase | ATP + CDP <=> ADP + CTP | cytosol | 2.7.4.6 | - | -
CTP diphosphohydrolase | H2O + CTP => Phosphate + H+ + CDP | cytosol | 3.6.1.15, 3.6.1.5 | - | -
Cytidylate Kinase | ATP + CMP + H+ <=> ADP + CDP | cytosol | 2.7.4.14, 2.7.4.25 | - | -
2'-Deoxycytidine diphosphate:oxidized-thioredoxin 2'-oxidoreductase | CDP + trdrd <=> H2O + dCDP + trdox | cytosol | 1.17.4.1 | - | -
ATP:dCDP phosphotransferase | ATP + dCDP <=> ADP + dCTP | cytosol | 2.7.4.6 | - | -
dCTP aminohydrolase (dUMP-forming) | 2 H2O + dCTP => PPi + NH3 + H+ + dUMP | cytosol | 3.5.4.30 | - | -
ATP:dCDP phosphotransferase | ATP + dCDP <=> ADP + dCTP | cytosol | 2.7.4.6 | - | -
ATP:dCDP phosphotransferase | ATP + dCDP <=> ADP + dCTP | cytosol | 2.7.4.6 | - | -
Dcdp Phosphotransferase | ATP + dCDP <=> ADP + dCTP | cytosol | 2.7.4.6 | - | -
Thioredoxin Reductase (Nadph) | NADPH + H+ + trdox <=> NADP + trdrd | cytosol | 1.6.4.5, 1.8.1.9 | - | -
Thioredoxin Reductase (Nadph) | NADPH + H+ + trdox <=> NADP + trdrd | cytosol | 1.6.4.5, 1.8.1.9 | - | -
CTP diphosphohydrolase | H2O + CTP => Phosphate + H+ + CDP | cytosol | 3.6.1.15, 3.6.1.5 | - | -
CTP diphosphohydrolase | H2O + CTP => Phosphate + H+ + CDP | cytosol | 3.6.1.15, 3.6.1.5 | - | -
CTP diphosphohydrolase | H2O + CTP => Phosphate + H+ + CDP | cytosol | 3.6.1.15, 3.6.1.5 | - | -
CTP diphosphohydrolase | H2O + CTP => Phosphate + H+ + CDP | cytosol | 3.6.1.15, 3.6.1.5 | - | -
CTP diphosphohydrolase | H2O + CTP => Phosphate + H+ + CDP | cytosol | 3.6.1.15, 3.6.1.5 | - | -
Uridine triphosphate pyrophosphohydrolase | H2O + UTP => PPi + 2 H+ + UMP | cytosol | 3.6.1.19, 3.6.1.8 | - | -
CTP synthase | H2O + ATP + L-Glutamine + UTP => ADP + Phosphate + L-Glutamate + CTP + 2 H+ | cytosol | 6.3.4.2 | - | -
ATP:UDP phosphotransferase | ATP + UDP <=> ADP + UTP | cytosol | 2.7.4.6 | - | -
Ctp Synthetase | H2O + ATP + L-Glutamine + UTP => ADP + Phosphate + L-Glutamate + CTP + 2 H+ | cytosol | 6.3.4.2 | - | -
ATP:UDP phosphotransferase | ATP + UDP <=> ADP + UTP | cytosol | 2.7.4.6 | - | -
Nucleoside-Diphosphate Kinase | ATP + UDP <=> ADP + UTP | cytosol | 2.7.4.6 | - | -
CTP synthase (NH3) | ATP + NH3 + UTP => ADP + Phosphate + CTP + 2 H+ | cytosol | 6.3.4.2 | - | -
Utp:Ammonia Ligase (Adp-Forming) | ATP + NH3 + UTP => ADP + Phosphate + CTP + 2 H+ | cytosol | 6.3.4.2 | - | -
Utp:Ammonia Ligase (Adp-Forming) | ATP + NH3 + UTP => ADP + Phosphate + CTP + 2 H+ | cytosol | 6.3.4.2 | - | -
CTP synthase | H2O + ATP + L-Glutamine + UTP => ADP + Phosphate + L-Glutamate + CTP + 2 H+ | cytosol | 6.3.4.2 | - | -
ATP:UDP phosphotransferase | ATP + UDP <=> ADP + UTP | cytosol | 2.7.4.6 | - | -
NUCLEOSIDE-TRIPHOSPHATASE-RXN | H2O + UTP => Phosphate + UDP + H+ | cytosol | 3.6.1.15, 3.6.1.39, 3.6.1.5 | - | -
NUCLEOSIDE-TRIPHOSPHATASE-RXN | H2O + UTP => Phosphate + UDP + H+ | cytosol | 3.6.1.15, 3.6.1.39, 3.6.1.5 | - | -
NUCLEOSIDE-TRIPHOSPHATASE-RXN | H2O + UTP => Phosphate + UDP + H+ | cytosol | 3.6.1.15, 3.6.1.39, 3.6.1.5 | - | -
NUCLEOSIDE-TRIPHOSPHATASE-RXN | H2O + UTP => Phosphate + UDP + H+ | cytosol | 3.6.1.15, 3.6.1.39, 3.6.1.5 | - | -
NUCLEOSIDE-TRIPHOSPHATASE-RXN | H2O + UTP => Phosphate + UDP + H+ | cytosol | 3.6.1.15, 3.6.1.39, 3.6.1.5 | - | -
NUCLEOSIDE-TRIPHOSPHATASE-RXN | H2O + UTP => Phosphate + UDP + H+ | cytosol | 3.6.1.15, 3.6.1.39, 3.6.1.5 | - | -
NUCLEOSIDE-TRIPHOSPHATASE-RXN | H2O + UTP => Phosphate + UDP + H+ | cytosol | 3.6.1.15, 3.6.1.39, 3.6.1.5 | - | -
NUCLEOSIDE-TRIPHOSPHATASE-RXN | H2O + dUTP => Phosphate + H+ + dUDP | cytosol | 3.6.1.15, 3.6.1.39 | - | -
NUCLEOSIDE-TRIPHOSPHATASE-RXN | H2O + dUTP => Phosphate + H+ + dUDP | cytosol | 3.6.1.15, 3.6.1.39 | - | -
NUCLEOSIDE-TRIPHOSPHATASE-RXN | H2O + dUTP => Phosphate + H+ + dUDP | cytosol | 3.6.1.15, 3.6.1.39 | - | -
NUCLEOSIDE-TRIPHOSPHATASE-RXN | H2O + dUTP => Phosphate + H+ + dUDP | cytosol | 3.6.1.15, 3.6.1.39 | - | -
NUCLEOSIDE-TRIPHOSPHATASE-RXN | H2O + dUTP => Phosphate + H+ + dUDP | cytosol | 3.6.1.15, 3.6.1.39 | - | -
NUCLEOSIDE-TRIPHOSPHATASE-RXN | H2O + dUTP => Phosphate + H+ + dUDP | cytosol | 3.6.1.15, 3.6.1.39 | - | -
5'-Nucleotidase (Dcmp) | H2O + dCMP => Phosphate + Deoxycytidine | cytosol | 3.1.3.-, 3.1.3.5 | - | -
Cytidine-5'-Monophosphate Phosphoribohydrolase | H2O + CMP <=> Cytosine + alpha-D-Ribose 5-phosphate | cytosol | 3.2.2.10 | - | -
Udp Phosphohydrolase | H2O + UDP => Phosphate + 2 H+ + UMP | cytosol | 3.6.1.5, 3.6.1.6 | - | -
Udp-Glucose Glucophosphohydrolase | H2O + UDP-glucose => 2 H+ + Glucose-1-phosphate + UMP | cytosol | 3.6.1.45, 3.6.1.8, 3.6.1.9 | - | -
Cytidine-5'-monophosphate phosphohydrolase | H2O + CMP => Phosphate + Cytidine | cytosol | 3.1.3.5, 3.1.3.91 | - | -
Hydrogen-Carbonate:L-Glutamine Amido-Ligase (Adp-Forming, Carbamate-Phosphorylating) | H2O + 2 ATP + L-Glutamine + H2CO3 => 2 ADP + Phosphate + L-Glutamate + 2 H+ + Carbamoylphosphate | cytosol | 6.3.5.5 | - | -
Carbamoyl-phosphate:L-aspartate carbamoyltransferase | L-Aspartate + Carbamoylphosphate => Phosphate + H+ + N-Carbamoyl-L-aspartate | cytosol | 2.1.3.2 | - | -
(S)-Dihydroorotate amidohydrolase | H2O + S-Dihydroorotate <=> H+ + N-Carbamoyl-L-aspartate | cytosol | 3.5.2.3 | - | -
Carbamoylaspartic Dehydrase | H2O + S-Dihydroorotate <=> H+ + N-Carbamoyl-L-aspartate | cytosol | 3.5.2.3 | - | -
Dihydroorotase | H+ + N-Carbamoyl-L-aspartate <=> H2O + S-Dihydroorotate | cytosol | 3.5.2.3 | - | -
(S)-Dihydroorotate:Fumarate Oxidoreductase | O2 + S-Dihydroorotate => H2O2 + Orotate | cytosol | 1.3.3.1, 1.3.98.1 | - | -
(S)-Dihydroorotate:Nad+ Oxidoreductase | NAD + S-Dihydroorotate <=> NADH + H+ + Orotate | cytosol | 1.3.1.14, 1.3.3.2 | - | -
Orotidine-5'-Phosphate:Diphosphate Phospho-Alpha-D-Ribosyl-Transferase | PPi + H+ + Orotidylic acid <=> PRPP + Orotate | cytosol | 2.4.2.10 | - | -
Orotidine-5'-Phosphate Pyrophosphorylase | PPi + H+ + Orotidylic acid <=> PRPP + Orotate | cytosol | 2.4.2.10 | - | -
OPRT | PPi + H+ + Orotidylic acid <=> PRPP + Orotate | cytosol | 2.4.2.10 | - | -
(S)-dihydroorotate:quinone oxidoreductase | S-Dihydroorotate + Chinone <=> Orotate + Quinol | cytosol | 1.3.5.2 | - | -
(S)-dihydroorotate:quinone oxidoreductase | S-Dihydroorotate + Chinone <=> Orotate + Quinol | cytosol | 1.3.5.2 | - | -
Fumarate dependent DHORD | Fumarate + S-Dihydroorotate => Succinate + Orotate | cytosol | 1.3.98.1 | - | -
Dihydroorotate Dehydrogenase | O2 + S-Dihydroorotate => H2O2 + Orotate | cytosol | 1.3.3.1, 1.3.98.1 | - | -
Dihydroorotate Dehydrogenase | O2 + S-Dihydroorotate => H2O2 + Orotate | cytosol | 1.3.3.1, 1.3.98.1 | - | -
(DHO) dehydrogenase | O2 + S-Dihydroorotate => H2O2 + Orotate | cytosol | 1.3.3.1, 1.3.98.1 | - | -
Dhodase (Ambiguous) | Fumarate + S-Dihydroorotate => Succinate + Orotate | cytosol | 1.3.98.1 | - | -
Dihydroorotate Dehydrogenase (Ambiguous) | O2 + S-Dihydroorotate => H2O2 + Orotate | cytosol | 1.3.3.1, 1.3.98.1 | - | -
ASPCARBTRANS-RXN | L-Aspartate + Carbamoylphosphate => Phosphate + H+ + N-Carbamoyl-L-aspartate | cytosol | 2.1.3.2 | - | -
ASPCARBTRANS-RXN | L-Aspartate + Carbamoylphosphate => Phosphate + H+ + N-Carbamoyl-L-aspartate | cytosol | 2.1.3.2 | - | -
Orotidine-5'-Phosphate Carboxy-Lyase (Ump-Forming) | H+ + Orotidylic acid => CO2 + UMP | cytosol | 4.1.1.23 | - | -
P1,P4-Bis(5'-Uridyl)-Tetraphosphate Uridylohydrolase | H2O + UppppU => UTP + H+ + UMP | cytosol | 3.6.1.17 | - | -
5,6-Dihydrouracil amidohydrolase | H2O + Hydrouracil <=> H+ + 3-Ureidopropanoate | cytosol | 3.5.2.2 | - | -
N-Carbamoyl-beta-alanine amidohydrolase | H2O + 2 H+ + 3-Ureidopropanoate => CO2 + NH3 + beta-Alanine | cytosol | 3.5.1.6 | - | -
Dihydropyrimidinase | H2O + Hydrouracil <=> H+ + 3-Ureidopropanoate | cytosol | 3.5.2.2 | - | -
Beta-ureidopropionase | H2O + 2 H+ + 3-Ureidopropanoate => CO2 + NH3 + beta-Alanine | cytosol | 3.5.1.6 | - | -
5,6-Dihydrothymine amidohydrolase | H2O + Dihydrothymine <=> H+ + 3-Ureidoisobutyrate | cytosol | 3.5.2.2 | - | -
3-Ureidoisobutyrate amidohydrolase | H2O + 2 H+ + 3-Ureidoisobutyrate => CO2 + NH3 + 3-Aminoisobutanoate | cytosol | 3.5.1.6 | - | -
3-Ureidoisobutyrate amidohydrolase | H2O + 2 H+ + 3-Ureidoisobutyrate => CO2 + NH3 + D-3-Amino-isobutanoate | cytosol | 3.5.1.6 | - | -
3-Ureidoisobutyrate amidohydrolase | H2O + 2 H+ + 3-Ureidoisobutyrate => CO2 + NH3 + L-3-Amino-isobutyrate | cytosol | 3.5.1.6 | - | -
2',3'-Cyclic UMP 3'-nucleotidohydrolase | H2O + 2',3'-Cyclic UMP <=> H+ + 3'-UMP | cytosol | 3.1.4.16 | - | -
Uridine 3'-monophosphate phosphohydrolase | H2O + 3'-UMP => Phosphate + Uridine | cytosol | 3.1.3.6 | - | -
3'-nucleotidase (3'-UMP) | H2O + 3'-UMP => Phosphate + Uridine | cytosol | 3.1.3.6 | - | -
2',3'-Cyclic UMP 3'-nucleotidohydrolase | H2O + 2',3'-Cyclic UMP <=> H+ + 3'-UMP | cytosol | 3.1.4.16 | - | -
2',3'-Cyclic CMP 3'-nucleotidohydrolase | H2O + 2',3'-Cyclic CMP <=> H+ + 3'-CMP | cytosol | 3.1.4.16 | - | -
Cytidine 3'-phosphate phosphohydrolase | H2O + 3'-CMP => Phosphate + Cytidine | cytosol | 3.1.3.6 | - | -
3'-nucleotidase (3'-cMP) | H2O + 3'-CMP => Phosphate + Cytidine | cytosol | 3.1.3.6 | - | -
2',3'-Cyclic CMP 3'-nucleotidohydrolase | H2O + 2',3'-Cyclic CMP <=> H+ + 3'-CMP | cytosol | 3.1.4.16 | - | -
Barbiturate amidohydrolase | Malonuric acid => H2O + Malonylurea | cytosol | 3.5.2.1 | - | -
3-oxo-3-ureidopropanoate amidohydrolase (urea- and malonate-forming) | H2O + Malonuric acid => H+ + Urea + Malonate | cytosol | 3.5.1.95 | - | -
5-Methylbarbiturate amidohydrolase | 2 H2O + 5-Methylbarbiturate <=> H+ + Urea + Methylmalonate | cytosol | 3.5.2.1 | - | -
Adenosine 5'-Phosphatase | H2O + CMP => Phosphate + Cytidine | cytosol | 3.1.3.5, 3.1.3.91 | - | -
CARBPSYN-RXN | H2O + 2 ATP + L-Glutamine + H2CO3 => 2 ADP + Phosphate + L-Glutamate + 2 H+ + Carbamoylphosphate | cytosol | 6.3.5.5 | - | -
Ump Synthase | H+ + Orotidylic acid => CO2 + UMP | cytosol | 4.1.1.23 | - | -
Udpglucose Pyrophosphohydrolase | H2O + UDP-glucose => 2 H+ + Glucose-1-phosphate + UMP | cytosol | 3.6.1.45, 3.6.1.8, 3.6.1.9 | - | -
CARBPSYN-RXN | H2O + 2 ATP + L-Glutamine + H2CO3 => 2 ADP + Phosphate + L-Glutamate + 2 H+ + Carbamoylphosphate | cytosol | 6.3.5.5 | - | -
Carbamoyl-Phosphate Synthase Family Protein | H2O + 2 ATP + L-Glutamine + H2CO3 => 2 ADP + Phosphate + L-Glutamate + 2 H+ + Carbamoylphosphate | cytosol | 6.3.5.5 | - | -
Cytidine-5'-Monophosphate Phosphohydrolase | H2O + CMP => Phosphate + Cytidine | cytosol | 3.1.3.5, 3.1.3.91 | - | -
CARBPSYN-RXN | H2O + 2 ATP + L-Glutamine + H2CO3 => 2 ADP + Phosphate + L-Glutamate + 2 H+ + Carbamoylphosphate | cytosol | 6.3.5.5 | - | -
ODCase | H+ + Orotidylic acid => CO2 + UMP | cytosol | 4.1.1.23 | - | -

Subsystem: Pyrimidine metabolism